One subsystem of SRR9220374.asm1 (Gibbons-Lab/2021_microbiome_course_data), a genome-scale metabolic model of an organism or community that the file does not name: 5 reactions and 5 genes.
The model file names no subsystems; reactions are grouped by the subsystem or pathway that their identifiers have in BiGG, VMH, KEGG or MetaCyc, so a group may be only a fragment of its pathway.

1. Dihydrofolate:NAD+ oxidoreductase, EC 1.5.1.3
   Folate + H+ + NADH → 7,8-Dihydrofolate + NAD+  (cytosol)
   Genes: k141_78_29 or k141_84_80

2. Dihydroneopterin aldolase
   Dihydroneopterin → 2 Amino 4 hydroxy 6 hydroxymethyl 7 8 dihydropteridine + Glycolaldehyde  (cytosol)
   Genes: k141_47_69 or k141_84_179

3. Dihydropteroate synthase
   2 Amino 4 hydroxy 6 hydroxymethyl 7 8 dihydropteridine + 4-Aminobenzoate → Dihydropteroate + H2O  (cytosol)
   Genes: k141_47_175

4. 5,6,7,8-Tetrahydrofolate:NAD+ oxidoreductase, EC 1.5.1.3
   Folate + 2 H+ + 2 NADH → 2 NAD+ + 5,6,7,8-Tetrahydrofolate  (cytosol)
   Genes: k141_78_29 or k141_84_80

5. 5,6,7,8-Tetrahydrofolate:NADP+ oxidoreductase, EC 1.5.1.3
   Folate + 2 H+ + 2 NADPH → 2 NADP+ + 5,6,7,8-Tetrahydrofolate  (cytosol)
   Genes: k141_78_29 or k141_84_80

Genes: k141_78_29, k141_84_80, k141_47_69, k141_84_179, k141_47_175

Subsystem: Folate biosynthesis